Phenylalanine, tyrosine and tryptophan biosynthesis in Chlamydophila pneumoniae TW-183
Subsystem of Path2Models BMID000000140890, a genome-scale metabolic model of Chlamydophila pneumoniae TW-183. It holds 16 reactions and 14 genes.
The model assigns no subsystems; reactions are grouped by the KEGG pathway of their KEGG reaction, so a group may be only a fragment of its pathway. Arrows are two-way because the pipeline did not curate directions.

1. L-tyrosine:2-oxoglutarate aminotransferase (MNXR32524_i), EC 2.6.1.1, 2.6.1.5, 2.6.1.57, 2.6.1.9
   2-oxoglutarate + L-tyrosine zwitterion ⇌ 3-(4-hydroxyphenyl)pyruvate + L-glutamate  (intracellular)
   Genes: CPB_RS03815 [CpB0768] or MetaCyc_GH4N_791_MONOMER

2. L-Tyrosine:oxygen oxidoreductase (deaminating) (MNXR14134_i), EC 1.4.3.2
   H(+) + H2O + dioxygen + L-tyrosine zwitterion ⇌ H(+) + NH4(+) + 3-(4-hydroxyphenyl)pyruvate + hydrogen peroxide  (intracellular)
   Genes: CPB_RS03815 [CpB0768]

3. L-tyrosine:pyruvate aminotransferase (MNXR18726_i), EC 2.6.1.58
   pyruvate + L-tyrosine zwitterion ⇌ 3-(4-hydroxyphenyl)pyruvate + L-alanine zwitterion  (intracellular)
   Genes: CPB_RS03815 [CpB0768]

4. L-phenylalanine:pyruvate aminotransferase (MNXR8072_i), EC 2.6.1.58
   pyruvate + L-phenylalanine ⇌ keto-phenylpyruvate + L-alanine zwitterion  (intracellular)
   Genes: CPB_RS03815 [CpB0768]

5. L-Phenylalanine:2-oxoglutarate aminotransferase (MNXR32168_i), EC 2.6.1.1, 2.6.1.24, 2.6.1.42, 2.6.1.5, 2.6.1.57, 2.6.1.58, 2.6.1.60, 2.6.1.7, 2.6.1.9
   2-oxoglutarate + L-phenylalanine ⇌ keto-phenylpyruvate + L-glutamate  (intracellular)
   Genes: CPB_RS03815 [CpB0768] or MetaCyc_GH4N_791_MONOMER

6. L-phenylalanine:NAD+ oxidoreductase (deaminating) (MNXR7121_i), EC 1.4.1.20, 1.4.1.9
   H2O + NAD(+) + L-phenylalanine ⇌ H(+) + NADH(2-) + NH4(+) + keto-phenylpyruvate  (intracellular)
   Genes: CPB_RS03815 [CpB0768]

7. shikimate:NAD+ 3-oxidoreductase (MNXR56274_i), EC 1.1.1.-, 1.1.1.25, 1.1.1.282
   H(+) + NADH(2-) + 3-Dehydroshikimate ⇌ shikimate + NAD(+)  (intracellular)
   Genes: CPB_RS05350 [CpB1075]

8. ATP:shikimate 3-phosphotransferase (MNXR4842_i), EC 2.7.1.71
   H(+) + 3-phosphoshikimate + ADP ⇌ ATP + shikimate  (intracellular)
   Genes: CPB_RS05365 [CpB1078] or MetaCyc_GH4N_1114_MONOMER

9. Shikimate:NADP+ 3-oxidoreductase (MNXR55917_i), EC 1.1.1.25, 1.1.1.282
   H(+) + NADPH + 3-Dehydroshikimate ⇌ NADP(+) + shikimate  (intracellular)
   Genes: CPB_RS05350 [CpB1075] or MetaCyc_GH4N_1111_MONOMER

10. Shikimate:pyrroloquinoline-quinone 3-oxidoreductase (MNXR59365_i), EC 1.1.5.8, 1.1.99.25
   3-Dehydroshikimate + pyrroloquinoline quinol(3-) ⇌ pyrroloquinoline quinone + shikimate  (intracellular)
   Genes: CPB_RS05350 [CpB1075]

11. L-Phenylalanine:oxygen oxidoreductase (deaminating) (MNXR10200_i), EC 1.4.3.2
   H2O + dioxygen + L-phenylalanine ⇌ NH4(+) + keto-phenylpyruvate + hydrogen peroxide  (intracellular)
   Genes: CPB_RS03815 [CpB0768]

12. Phosphoenolpyruvate:D-erythrose-4-phosphate C-(1-carboxyvinyl)transferase (phosphate hydrolysing, 2-carboxy-2-oxoethyl-forming) (MNXR1486_i), EC 2.5.1.54, 4.1.2.15
   H2O + D-erythrose 4-phosphate(2-) + phosphoenolpyruvate ⇌ 7-phospho-2-dehydro-3-deoxy-D-arabino-heptonate + phosphate  (intracellular)
   Genes: aroF [CpB0504] or MetaCyc_GH4N_514_MONOMER

13. 2-Dehydro-3-deoxy-D-arabino-heptonate 7-phosphate phosphate-lyase (cyclyzing) (MNXR1594_i), EC 4.2.3.4, 4.6.1.3
   (-)-3-dehydroquinate + phosphate ⇌ 7-phospho-2-dehydro-3-deoxy-D-arabino-heptonate  (intracellular)
   Genes: aroB [CpB1076] or MetaCyc_GH4N_1112_MONOMER

14. 5-O-(1-Carboxyvinyl)-3-phosphoshikimate phosphate-lyase (chorismate-forming) (MNXR1160_i), EC 4.2.3.5
   chorismate(2-) + phosphate ⇌ 5-O-(1-carboxylatovinyl)-3-phosphonatoshikimate  (intracellular)
   Genes: aroC [CpB1077] or MetaCyc_GH4N_1113_MONOMER

15. Phosphoenolpyruvate:3-phosphoshikimate 5-O-(1-carboxyvinyl)-transferase (MNXR4464_i), EC 2.5.1.19
   3-phosphoshikimate + phosphoenolpyruvate ⇌ 5-O-(1-carboxylatovinyl)-3-phosphonatoshikimate + phosphate  (intracellular)
   Genes: aroA [CpB1079] or MetaCyc_GH4N_1115_MONOMER

16. 3-Dehydroquinate hydro-lyase (MNXR55233_i), EC 4.2.1.10
   H2O + 3-Dehydroshikimate ⇌ (-)-3-dehydroquinate  (intracellular)
   Genes: CPB_RS05350 [CpB1075] or MetaCyc_GH4N_1111_MONOMER